Organism: Bradyrhizobium elkanii USDA 76
Category: Metabolite Pathway / Metabolic
Propagated by homology from SMP0000927

## Description
The biosynthesis of purine nucleotides is a complex process that begins with a phosphoribosyl pyrophosphate. This compound interacts with water and L-glutamine through a amidophosphoribosyl transferase resulting in a pyrophosphate, L-glutamic acid and a 5-phosphoribosylamine. The latter compound proceeds to interact with a glycine through an ATP driven phosphoribosylamine-glycine ligase resulting in the addition of glycine to the compound. This reaction releases an ADP, a phosphate, a hydrogen ion and a N1-(5-phospho-β-D-ribosyl)glycinamide. The latter compound interacts with formic acid, through an ATP driven phosphoribosylglycinamide formyltransferase 2 resulting in a phosphate, an ADP, a hydrogen ion and a 5-phosphoribosyl-N-formylglycinamide. The latter compound interacts with L-glutamine, and water through an ATP-driven phosphoribosylformylglycinamide synthetase resulting in a release of a phosphate, an ADP, a hydrogen ion, a L-glutamic acid and a 2-(formamido)-N1-(5-phospho-D-ribosyl)acetamidine. The latter compound interacts with an ATP driven phosphoribosylformylglycinamide cyclo-ligase resulting in a release of ADP, a phosphate, a hydrogen ion and a 5-aminoimidazole ribonucleotide. The latter compound interacts with a hydrogen carbonate through an ATP driven N5-carboxyaminoimidazole ribonucleotide synthetase resulting in a release of a phosphate, an ADP, a hydrogen ion and a N5-carboxyaminoimidazole ribonucleotide.The latter compound then interacts with a N5-carboxyaminoimidazole ribonucleotide mutase resulting in a 5-amino-1-(5-phospho-D-ribosyl)imidazole-4-carboxylate. This compound interacts with an L-aspartic acid through an ATP driven phosphoribosylaminoimidazole-succinocarboxamide synthase resulting in a phosphate, an ADP, a hydrogen ion and a SAICAR. SAICAR interacts with an adenylosuccinate lyase resulting in a fumaric acid and an AICAR. AICAR interacts with a formyltetrahydrofolate through a AICAR transformylase / IMP cyclohydrolase resulting in a release of a tetrahydropterol mono-l-glutamate and a FAICAR. The latter compound, FAICAR, interacts in a reversible reaction through a AICAR transformylase / IMP cyclohydrolase resulting in a release of water and Inosinic acid. Inosinic acid can be metabolized to produce dGTP and dATP three different methods each. dGTP: Inosinic acid, water and NAD are processed by IMP dehydrogenase resulting in a release of NADH, a hydrogen ion and Xanthylic acid. Xanthylic acid interacts with L-glutamine, and water through an ATP driven GMP synthetase resulting in pyrophosphate, AMP, L-glutamic acid, a hydrogen ion and Guanosine monophosphate. The latter compound is the phosphorylated by reacting with an ATP driven guanylate kinase resulting in a release of ADP and a Gaunosine diphosphate. Guanosine diphosphate can be metabolized in three different ways: 1.-Guanosine diphosphate is phosphorylated by an ATP-driven nucleoside diphosphate kinase resulting in an ADP and a Guanosine triphosphate. This compound interacts with a reduced flavodoxin protein through a ribonucleoside-triphosphate reductase resulting in a oxidized flavodoxin a water moleculer and a dGTP 2.-Guanosine diphosphate interacts with a reduced NrdH glutaredoxin-like proteins through a ribonucleoside-diphosphate reductase 2 resulting in the release of an oxidized NrdH glutaredoxin-like protein, a water molecule and a dGDP. The dGDP is then phosphorylated by interacting with an ATP-driven nucleoside diphosphate kinase resulting in an ADP and dGTP. 3.-Guanosine diphosphate interacts with a reduced thioredoxin ribonucleoside diphosphate reductase 1 resulting in a release of a water molecule, an oxidized thioredoxin and a dGDP. The dGDP is then phosphorylated by interacting with an ATP-driven nucleoside diphosphate kinase resulting in an ADP and dGTP. dATP: Inosinic acid interacts with L-aspartic acid through an GTP driven adenylosuccinate synthase results in the release of GDP, a hydrogen ion, a phosphate and N(6)-(1,2-dicarboxyethyl)AMP. The latter compound is then cleaved by a adenylosuccinate lyase resulting in a fumaric acid and an Adenosine monophosphate. This compound is then phosphorylated by an adenylate kinase resulting in the release of ATP and an adenosine diphosphate. Adenosine diphosphate can be metabolized in three different ways: 1.-Adenosine diphosphate is involved in a reversible reaction by interacting with a hydrogen ion and a phosphate through a ATP synthase / thiamin triphosphate synthase resulting in a hydrogen ion, a water molecule and an Adenosine triphosphate. The adenosine triphosphate interacts with a reduced flavodoxin through a ribonucleoside-triphosphate reductase resulting in an oxidized flavodoxin, a water molecule and a dATP 2.- Adenosine diphosphate interacts with an reduced thioredoxin through a ribonucleoside diphosphate reductase 1 resulting in a release of a water molecule, a oxidized thioredoxin and a dADP. The dADP is then phosphorylated by a nucleoside diphosphate kinase resulting in the release of ADP and a dATP 3.- Adenosine diphosphate interacts with an reduced NrdH glutaredoxin-like protein through a ribonucleoside diphosphate reductase 2 resulting in a release of a water molecule, a oxidized glutaredoxin-like protein and a dADP. The dADP is then phosphorylated by a nucleoside diphosphate kinase resulting in the release of ADP and a dATP

Pathway: Purine Nucleotides De Novo Biosynthesis (SMP0438469)